Glycolysis/Gluconeogenesis in an organism or community that the file does not name
Subsystem of workspaceFinalTests12thSep (franciscozorrilla/Chalmers-iGEM2018), a genome-scale metabolic model of an organism or community that the file does not name. It holds 17 reactions.

1. enolase (ENO), EC 4.2.1.11
   D-Glycerate 2-phosphate <=> H2O + Phosphoenolpyruvate  (system)

2. pyruvate kinase (PYK), EC 2.7.1.40
   ADP + Phosphoenolpyruvate => ATP + Pyruvate  (system)

3. pyruvate dehydrogenase (PDH), EC 1.2.1, 1.2.1.51, 1.2.4.1
   CoA + NAD+ + Pyruvate => Acetyl-CoA + CO2 + NADH  (system)

4. phosphoglycerate mutase (PGM), EC 5.4.2.1, 5.4.2.11, 5.4.2.12
   D-Glycerate 2-phosphate <=> 3-Phospho-D-glycerate  (system)

5. phosphoglycerate kinase (PGK), EC 2.7.2.3
   3-Phospho-D-glyceroyl phosphate + ADP <=> 3-Phospho-D-glycerate + ATP  (system)

6. hexokinase (D-glucose:ATP) (HEX1), EC 2.7.1.1, 2.7.1.2
   ATP + D-Glucose => ADP + D-Glucose 6-phosphate  (system)

7. glucose-6-phosphate isomerase (PGI), EC 5.3.1.9
   D-Fructose 6-phosphate <=> D-Glucose 6-phosphate  (system)

8. fructose 6-phosphate aldolase (F6PA), EC 4.1.2
   D-Fructose 6-phosphate <=> Dihydroxyacetone + Glyceraldehyde 3-phosphate  (system)

9. fructose-bisphosphate aldolase (FBA), EC 4.1.2.13
   D-Fructose 1,6-bisphosphate <=> Dihydroxyacetone phosphate + Glyceraldehyde 3-phosphate  (system)

10. triose-phosphate isomerase (TPI), EC 5.3.1.1
   Dihydroxyacetone phosphate <=> Glyceraldehyde 3-phosphate  (system)

11. glyceraldehyde-3-phosphate dehydrogenase (GAPD), EC 1.2.1.12, 1.2.1.59
   Glyceraldehyde 3-phosphate + NAD+ + Phosphate <=> 3-Phospho-D-glyceroyl phosphate + NADH  (system)

12. 1,4-alpha-glucan branching enzyme (glycogen bglycogen) (GLBRAN2), EC 2.4.1.18
   glycogen => branching glycogen  (system)

13. glycogen phosphorylase (GLCP2), EC 2.4.1.1
   branching glycogen + Phosphate => D-Glucose 1-phosphate  (system)

14. glycogen debranching enzyme (bglycogen  glycogen) (GLDBRAN2), EC 2.4.1.18
   branching glycogen => glycogen  (system)

15. glycogen phosphorylase (GLCP)
   glycogen + Phosphate => D-Glucose 1-phosphate  (system)

16. phosphofructokinase (PFK), EC 2.7.1.11
   ATP + D-Fructose 6-phosphate => ADP + D-Fructose 1,6-bisphosphate  (system)

17. fructose-bisphosphatase (FBP), EC 3.1.3.11
   D-Fructose 1,6-bisphosphate + H2O => D-Fructose 6-phosphate + Phosphate  (system)